One subsystem of iEZ481_Citrat-MOPS (JuBiotech/Supplement_to_Heinzel_et_al._MaxEnt_2024), a genome-scale metabolic model of an organism or community that the file does not name: 79 reactions and 77 genes.

1. GLC_t_PEP
   pep [cytoplasm] + glc-D [extracellular] => g6p [cytoplasm] + pyr [cytoplasm]
   Genes: GLC_in_PEP

2. CO2_d
   co2 [cytoplasm] => co2 [extracellular]
   Genes: CO2t

3. O2_d
   o2 [extracellular] => o2 [cytoplasm]
   Genes: O2_diffusion

4. H2O_d
   h2o [extracellular] <=> h2o [cytoplasm]

5. so3_d
   so3 [extracellular] <=> so3 [cytoplasm]
   Genes: SLF_diffusion

6. NH3_t_H
   h [extracellular] + nh3 [extracellular] => h [cytoplasm] + nh3 [cytoplasm]
   Genes: NH3_t_H Closed in the default model.

7. PI_t_H
   h [extracellular] + pi [extracellular] <=> h [cytoplasm] + pi [cytoplasm]
   Genes: Phosphate_H

8. GLU_t_H
   h [extracellular] + glu-L [extracellular] => h [cytoplasm] + glu-L [cytoplasm]
   Genes: GLU_H Closed in the default model.

9. CIT_t_H
   h [extracellular] + cit [extracellular] <=> h [cytoplasm] + cit [cytoplasm]

10. TYR_t_ATP
   atp [cytoplasm] + h2o [cytoplasm] + tyr-L [extracellular] => h [cytoplasm] + adp [cytoplasm] + pi [cytoplasm] + tyr-L [cytoplasm]
   Genes: aroP2_ATP

11. TYR_d
   tyr-L [extracellular] <=> tyr-L [cytoplasm]
   Genes: TYR_diffusion

12. TRP_t_ATP
   atp [cytoplasm] + h2o [cytoplasm] + trp-L [extracellular] <=> h [cytoplasm] + adp [cytoplasm] + pi [cytoplasm] + trp-L [cytoplasm]
   Genes: aroP1_ATP

13. ARG_t_H
   h [cytoplasm] + arg-L [cytoplasm] <=> h [extracellular] + arg-L [extracellular]
   Genes: ARG_H

14. Urease, EC 3.5.1.5
   urea [extracellular] => urea [cytoplasm]
   Genes: UREA_diffusion Closed in the default model.

15. NO3_d
   no3 [extracellular] <=> no3 [cytoplasm]
   Genes: NO3_diffusion

16. PHE_d
   phe-L [extracellular] <=> phe-L [cytoplasm]
   Genes: PHE_diffusion

17. ILE_d
   ile-L [extracellular] <=> ile-L [cytoplasm]
   Genes: ILE_diffusion

18. NH3_d
   nh3 [extracellular] <=> nh3 [cytoplasm]
   Genes: NH3_diffusion

19. FRU_t_PEP
   pep [cytoplasm] + fru [extracellular] => f6p [cytoplasm] + pyr [cytoplasm]
   Genes: FRU_in_PEP

20. MAN_t_PEP
   pep [cytoplasm] + man [extracellular] => pyr [cytoplasm] + man6p [cytoplasm]
   Genes: MAN_in_PEP

21. SUCR_t_PEP
   pep [cytoplasm] + sucr [extracellular] => pyr [cytoplasm] + suc6p [cytoplasm]
   Genes: SUC_in_PEP

22. TRE_t_PEP
   pep [cytoplasm] + tre [extracellular] => pyr [cytoplasm] + tre6p [cytoplasm]
   Genes: TRE_in_PEP

23. PI_t_ATP
   atp [cytoplasm] + pi [extracellular] => adp [cytoplasm] + 2 pi [cytoplasm]
   Genes: pstB_ATP Closed in the default model.

24. GLU_t_ATP
   atp [cytoplasm] + h2o [cytoplasm] + glu-L [extracellular] => h [cytoplasm] + adp [cytoplasm] + pi [cytoplasm] + glu-L [cytoplasm]
   Genes: GLU_ATP

25. RIB_t_ATP
   atp [cytoplasm] + h2o [cytoplasm] + rib-D [extracellular] => h [cytoplasm] + adp [cytoplasm] + pi [cytoplasm] + rib-D [cytoplasm]
   Genes: RIB_ATP

26. XYL_t_ATP
   atp [cytoplasm] + h2o [cytoplasm] + xyl-D [extracellular] => h [cytoplasm] + adp [cytoplasm] + pi [cytoplasm] + xyl-D [cytoplasm]
   Genes: XYL_ATP

27. URA_t_ATP
   atp [cytoplasm] + ura [extracellular] => adp [cytoplasm] + pi [cytoplasm] + ura [cytoplasm]
   Genes: URA_ATP

28. NH3_t_ATP
   atp [cytoplasm] + h2o [cytoplasm] + nh3 [extracellular] => h [cytoplasm] + adp [cytoplasm] + pi [cytoplasm] + nh3 [cytoplasm]
   Genes: amt_ATP

29. so3_t_ATP
   atp [cytoplasm] + h2o [cytoplasm] + so3 [extracellular] => h [cytoplasm] + adp [cytoplasm] + pi [cytoplasm] + so3 [cytoplasm]
   Genes: SLF_ATP

30. GLC_t_ATP
   atp [cytoplasm] + h2o [cytoplasm] + glc-D [extracellular] => h [cytoplasm] + glc-D [cytoplasm] + adp [cytoplasm] + pi [cytoplasm]
   Genes: GLC_in

31. PHE_t_ATP
   atp [cytoplasm] + h2o [cytoplasm] + phe-L [extracellular] => h [cytoplasm] + adp [cytoplasm] + pi [cytoplasm] + phe-L [cytoplasm]
   Genes: aroP3_ATP

32. ILE_t_ATP
   atp [cytoplasm] + h2o [cytoplasm] + ile-L [extracellular] => h [cytoplasm] + adp [cytoplasm] + pi [cytoplasm] + ile-L [cytoplasm]
   Genes: ILE_ATP

33. ORN_t_ATP
   atp [cytoplasm] + h2o [cytoplasm] + orn [extracellular] <=> h [cytoplasm] + adp [cytoplasm] + pi [cytoplasm] + orn [cytoplasm]
   Genes: ORN_ATP

34. UREA_t_ATP
   atp [cytoplasm] + h2o [cytoplasm] + urea [extracellular] => h [cytoplasm] + adp [cytoplasm] + pi [cytoplasm] + urea [cytoplasm]
   Genes: UREA_ATP

35. NO3_t_H
   h [extracellular] + no3 [extracellular] => h [cytoplasm] + no3 [cytoplasm]
   Genes: NO3_H Closed in the default model.

36. GLCN_t_H
   h [extracellular] + glcn [extracellular] => h [cytoplasm] + glcn [cytoplasm]
   Genes: GLUC_H

37. GABA_t_H
   h [extracellular] + 4abut [extracellular] => h [cytoplasm] + 4abut [cytoplasm]
   Genes: GABA_H

38. UREA_t_H
   h [extracellular] + urea [extracellular] => h [cytoplasm] + urea [cytoplasm]
   Genes: UREA_H Closed in the default model.

39. AC_t_H
   h [extracellular] + ac [extracellular] => h [cytoplasm] + ac [cytoplasm]
   Genes: AC_H Closed in the default model.

40. NCAM_d
   ncam [extracellular] => ncam [cytoplasm]
   Genes: NAM_in

41. NO2_d
   no2 [extracellular] => no2 [cytoplasm]
   Genes: Nitrite_in

42. PANT-R_d
   pant-R [extracellular] => pant-R [cytoplasm]
   Genes: PANT_in

43. BTN_d
   btn [extracellular] => btn [cytoplasm]
   Genes: BIOTIN_in

44. GLYC_d
   glyc [extracellular] <=> glyc [cytoplasm]
   Genes: GL_in_out

45. ETOH_d
   etoh [extracellular] <=> etoh [cytoplasm]
   Genes: ETH_in_out

46. LAC-L t H
   h [extracellular] + lac-L [extracellular] => h [cytoplasm] + lac-L [cytoplasm]
   Genes: LLAC_in_out Closed in the default model.

47. PPA_t_H
   h [extracellular] + ppa [extracellular] <=> h [cytoplasm] + ppa [cytoplasm]
   Genes: Propionate_in_out

48. FOR_t_H
   h [extracellular] + for [extracellular] <=> h [cytoplasm] + for [cytoplasm]
   Genes: Formate_in_out

49. LAC-D t H
   h [extracellular] + lac-D [extracellular] <=> h [cytoplasm] + lac-D [cytoplasm]
   Genes: LAC_in_out

50. ACGAM_t_PEP
   pep [cytoplasm] + acgam [extracellular] => pyr [cytoplasm] + acgam6p [cytoplasm]
   Genes: ACGAM_in

51. FE2_t_ATP
   atp [cytoplasm] + h2o [cytoplasm] + fe2 [extracellular] => h [cytoplasm] + adp [cytoplasm] + pi [cytoplasm] + fe2 [cytoplasm]
   Genes: FE2abc

52. FUM_t_H
   2 h [extracellular] + fum [extracellular] => 2 h [cytoplasm] + fum [cytoplasm]
   Genes: FUMt2_2 Closed in the default model.

53. MAL_t_H
   2 h [extracellular] + mal-L [extracellular] => 2 h [cytoplasm] + mal-L [cytoplasm]
   Genes: MALt2_2 Closed in the default model.

54. SUC_t_H
   2 h [extracellular] + suc [extracellular] => 2 h [cytoplasm] + suc [cytoplasm]
   Genes: SUCCt2_2 Closed in the default model.

55. GAM_t_PEP
   pep [cytoplasm] + gam [extracellular] => pyr [cytoplasm] + gam6p [cytoplasm]
   Genes: GAM_in Closed in the default model.

56. ARA_d
   ara [extracellular] => ara [cytoplasm]
   Genes: rbtT Closed in the default model.

57. thfC_1
   thf => 10fthf  (cytoplasm)
   Genes: thfC_1 Closed in the default model.

58. GLN_t_NA
   gln-L [extracellular] + na [cytoplasm] <=> gln-L [cytoplasm] + na [extracellular]
   Genes: GLN_S

59. ALA_t_NA
   na [extracellular] + ala-L [extracellular] <=> ala-L [cytoplasm] + na [cytoplasm]
   Genes: ALA_S

60. LYS_t_ALA
   ala-L [cytoplasm] + lys-L [extracellular] => lys-L [cytoplasm] + ala-L [extracellular]
   Genes: Lys_in1

61. LYS_t_H
   2 h [extracellular] + lys-L [cytoplasm] => 2 h [cytoplasm] + lys-L [extracellular]
   Genes: LysE Closed in the default model.

62. LYS_t_VAL
   val-L [cytoplasm] + lys-L [extracellular] => lys-L [cytoplasm] + val-L [extracellular]
   Genes: Lys_in2

63. LYS_d
   lys-L [cytoplasm] => lys-L [extracellular]
   Genes: LysTd Closed in the default model.

64. LYS_t_LEU
   leu-L [cytoplasm] + lys-L [extracellular] => lys-L [cytoplasm] + leu-L [extracellular]
   Genes: Lys_in3

65. LEU_t_NA
   na [extracellular] + leu-L [extracellular] => leu-L [cytoplasm] + na [cytoplasm]
   Genes: LEU_S

66. LEU_d
   leu-L [extracellular] <=> leu-L [cytoplasm]
   Genes: LEU_in

67. PRO_t_NA
   na [extracellular] + pro-L [extracellular] <=> pro-L [cytoplasm] + na [cytoplasm]
   Genes: PRO_S

68. SER_t_NA
   ser-L [cytoplasm] + na [cytoplasm] <=> na [extracellular] + ser-L [extracellular]
   Genes: SER_S

69. VAL_t_NA
   na [extracellular] + val-L [extracellular] => val-L [cytoplasm] + na [cytoplasm]
   Genes: VAL_S

70. NA_t_H
   h [extracellular] + na [cytoplasm] => h [cytoplasm] + na [extracellular]
   Genes: Na-transporter Closed in the default model.

71. ILE_t_NA
   na [extracellular] + ile-L [extracellular] => ile-L [cytoplasm] + na [cytoplasm]
   Genes: ILE_S

72. THR_t_NA
   thr-L [cytoplasm] + na [cytoplasm] => na [extracellular] + thr-L [extracellular]
   Genes: THR_S

73. PI_t_NA
   pi [extracellular] + na [extracellular] => pi [cytoplasm] + na [cytoplasm]
   Genes: nptA_S Closed in the default model.

74. GLU_t_NA
   glu-L [extracellular] + na [extracellular] => glu-L [cytoplasm] + na [cytoplasm]
   Genes: GLU_S

75. THR_d
   thr-L [extracellular] <=> thr-L [cytoplasm]
   Genes: THR_diffusion

76. THR_t_ATP
   atp [cytoplasm] + h2o [cytoplasm] + thr-L [cytoplasm] => h [cytoplasm] + adp [cytoplasm] + pi [cytoplasm] + thr-L [extracellular]
   Genes: THR_ATP

77. VAL_d
   val-L [extracellular] <=> val-L [cytoplasm]
   Genes: VAL_in

78. MET_t_ATP
   atp [cytoplasm] + h2o [cytoplasm] + met-L [extracellular] => h [cytoplasm] + adp [cytoplasm] + pi [cytoplasm] + met-L [cytoplasm]
   Genes: MET_ATP

79. MET_d
   met-L [cytoplasm] <=> met-L [extracellular]
   Genes: Met_out

Genes: GLC_in_PEP, CO2t, O2_diffusion, SLF_diffusion, NH3_t_H, Phosphate_H, GLU_H, GLN_S, ALA_S, VAL_S, LysE, LEU_S, aroP2_ATP, aroP1_ATP, PRO_S, ILE_S, MET_ATP, SER_S, ARG_H, UREA_diffusion, NO3_diffusion, THR_diffusion, PHE_diffusion, TYR_diffusion, ILE_diffusion, NH3_diffusion, FRU_in_PEP, MAN_in_PEP, SUC_in_PEP, TRE_in_PEP, pstB_ATP, GLU_ATP, RIB_ATP, XYL_ATP, URA_ATP, amt_ATP, SLF_ATP, GLC_in, THR_ATP, aroP3_ATP, ILE_ATP, ORN_ATP, UREA_ATP, NO3_H, GLUC_H, GABA_H, UREA_H, AC_H, Na-transporter, nptA_S, GLU_S, THR_S, NAM_in, Nitrite_in, Met_out, PANT_in, BIOTIN_in, Lys_in1, Lys_in2, Lys_in3, VAL_in, LEU_in, GL_in_out, ETH_in_out, LLAC_in_out, Propionate_in_out, Formate_in_out, LAC_in_out, ACGAM_in, FE2abc, FUMt2_2, MALt2_2, SUCCt2_2, GAM_in, rbtT, LysTd, thfC_1

Subsystem: Transport Extracellular